A KEGG organism pathway
Organism: Ligilactobacillus salivarius JCM1046 (Prokaryotes > Bacteria > Bacilli > Ligilactobacillus)
Derived from the reference map by orthology, which does not show that the pathway is active here.

## Reaction sequence 1
1) L-Glutamate => L-Glutamyl 5-phosphate. ATP + L-Glutamate <=> ADP + L-Glutamyl 5-phosphate (R00239, EC 2.7.2.11). Catalysed by glutamate 5-kinase: proB (LSJ_1668c).
2) L-Glutamyl 5-phosphate => L-Glutamate 5-semialdehyde. L-Glutamate 5-semialdehyde + Orthophosphate + NADP+ <=> L-Glutamyl 5-phosphate + NADPH + H+ (R03313, EC 1.2.1.41). Catalysed by glutamate-5-semialdehyde dehydrogenase: proA (LSJ_1667c).
3) L-Glutamate 5-semialdehyde <=> (S)-1-Pyrroline-5-carboxylate. L-Glutamate 5-semialdehyde <=> (S)-1-Pyrroline-5-carboxylate + H2O (R03314). Non-enzymatic.
4) (S)-1-Pyrroline-5-carboxylate <=> L-Proline. L-Proline + NADP+ <=> (S)-1-Pyrroline-5-carboxylate + NADPH + H+ (R01251, EC 1.5.1.2). Catalysed by pyrroline-5-carboxylate reductase: proC (LSJ_1245c).

## Further reactions
* (S)-1-Pyrroline-5-carboxylate <=> L-Proline. L-Proline + NAD+ <=> (S)-1-Pyrroline-5-carboxylate + NADH + H+ (R01248, EC 1.5.1.2). Catalysed by pyrroline-5-carboxylate reductase: proC.
* L-Ornithine => Putrescine. L-Ornithine <=> Putrescine + CO2 (R00670, EC 4.1.1.17). Catalysed by ornithine decarboxylase: LSJ_0167.
* L-1-Pyrroline-3-hydroxy-5-carboxylate => Hydroxyproline. Hydroxyproline + NAD+ <=> L-1-Pyrroline-3-hydroxy-5-carboxylate + NADH + H+ (R03291, EC 1.5.1.2). Catalysed by pyrroline-5-carboxylate reductase: proC.
* L-1-Pyrroline-3-hydroxy-5-carboxylate => Hydroxyproline. Hydroxyproline + NADP+ <=> L-1-Pyrroline-3-hydroxy-5-carboxylate + NADPH + H+ (R03293, EC 1.5.1.2). Catalysed by pyrroline-5-carboxylate reductase: proC.
* L-erythro-4-Hydroxyglutamate => (4R)-4-Hydroxy-2-oxoglutarate. D-Aspartate + (4R)-4-Hydroxy-2-oxoglutarate <=> Oxaloacetate + L-erythro-4-Hydroxyglutamate (R05053, EC 2.6.1.21). Catalysed by D-alanine transaminase: LSJ_1709.
* L-Proline <=> D-Proline (R01255, EC 5.1.1.4). Catalysed by proline racemase: LSJ_2021.
* D-Proline => 5-Aminopentanoate. 5-Aminopentanoate <=> D-Proline (R02825, EC 1.21.4.1). Catalysed by D-proline reductase (dithiol) PrdA: LSJ_2016.
* Peptide => L-Proline. Peptide + H2O <=> L-Proline + Peptide (R00135, EC 3.4.11.5). Catalysed by proline iminopeptidase: LSJ_1755c.

The pathway described above: Arginine and proline metabolism - Ligilactobacillus salivarius JCM1046
KEGG pathway lsj00330
Class: Metabolism > Amino acid metabolism

## Modules complete in this genome
* Proline biosynthesis, glutamate => proline (M00015)
